A KEGG organism pathway
Organism: Paraburkholderia sp. 22B1P (Prokaryotes > Bacteria > Betaproteobacteria > Paraburkholderia)
Derived from the reference map by orthology, which does not show that the pathway is active here.
Only part of this genome's gene assignments is listed here. (part 1 of 3)

## Reaction sequence 1 (genes listed for only part of it)
Step 1: CO2 + D-Ribulose 1,5-bisphosphate <=> 3-Phospho-D-glycerate. D-Ribulose 1,5-bisphosphate + CO2 + H2O <=> 2 3-Phospho-D-glycerate (R00024, EC 4.1.1.39). Catalysed by ribulose-bisphosphate carboxylase large chain: PBP221_72200; ribulose-bisphosphate carboxylase small chain: PBP221_72190.
Step 2: 3-Phospho-D-glycerate <=> 3-Phospho-D-glyceroyl phosphate. ATP + 3-Phospho-D-glycerate <=> ADP + 3-Phospho-D-glyceroyl phosphate (R01512, EC 2.7.2.3). Catalysed by phosphoglycerate kinase: PBP221_04760.
Step 3: 3-Phospho-D-glyceroyl phosphate <=> D-Glyceraldehyde 3-phosphate. D-Glyceraldehyde 3-phosphate + Orthophosphate + NAD+ <=> 3-Phospho-D-glyceroyl phosphate + NADH + H+ (R01061, EC 1.2.1.12). Catalysed by glyceraldehyde 3-phosphate dehydrogenase (phosphorylating): gap (PBP221_27800).
Step 4: D-Glyceraldehyde 3-phosphate <=> Glycerone phosphate (R01015, EC 5.3.1.1). Catalysed by triosephosphate isomerase (TIM): tpiA (PBP221_22410).
Step 5: D-Glyceraldehyde 3-phosphate + Glycerone phosphate <=> D-Fructose 1,6-bisphosphate. D-Fructose 1,6-bisphosphate <=> Glycerone phosphate + D-Glyceraldehyde 3-phosphate (R01068, EC 4.1.2.13). Catalysed by fructose-bisphosphate aldolase, class I: PBP221_50760; fructose-bisphosphate aldolase, class II: fba (PBP221_04780).
Step 6: D-Fructose 1,6-bisphosphate <=> D-Fructose 6-phosphate. D-Fructose 1,6-bisphosphate + H2O <=> D-Fructose 6-phosphate + Orthophosphate (R00762, EC 3.1.3.11). Catalysed by fructose-1,6-bisphosphatase I: PBP221_07380, PBP221_72170.
Step 7: D-Fructose 6-phosphate + D-Glyceraldehyde 3-phosphate <=> D-Erythrose 4-phosphate + D-Xylulose 5-phosphate (R01067, EC 2.2.1.1). Catalysed by transketolase: tkt (PBP221_27810), PBP221_72780, PBP221_72790, tkt (PBP221_72830), PBP221_78550, PBP221_78560.
Step 8: D-Erythrose 4-phosphate + Glycerone phosphate <=> Sedoheptulose 1,7-bisphosphate. Sedoheptulose 1,7-bisphosphate <=> Glycerone phosphate + D-Erythrose 4-phosphate (R01829, EC 4.1.2.13). Catalysed by fructose-bisphosphate aldolase, class I: PBP221_50760; fructose-bisphosphate aldolase, class II: fba.
Step 9: From the product of step 7: D-Erythrose 4-phosphate + D-Fructose 6-phosphate <=> Sedoheptulose 7-phosphate + D-Glyceraldehyde 3-phosphate. Sedoheptulose 7-phosphate + D-Glyceraldehyde 3-phosphate <=> D-Erythrose 4-phosphate + D-Fructose 6-phosphate (R08575, EC 2.2.1.2). Catalysed by transaldolase: tal (PBP221_23270).
Step 10: From the product of step 8: Sedoheptulose 1,7-bisphosphate <=> Sedoheptulose 7-phosphate. Reaction R01845.
Step 11: Sedoheptulose 7-phosphate + D-Glyceraldehyde 3-phosphate <=> D-Ribose 5-phosphate + D-Xylulose 5-phosphate (R01641, EC 2.2.1.1). Catalysed by transketolase: tkt, PBP221_72780, PBP221_72790, PBP221_78550, PBP221_78560.
Step 12: D-Ribose 5-phosphate <=> D-Ribulose 5-phosphate (R01056, EC 5.3.1.6). Catalysed by ribose 5-phosphate isomerase A: rpiA (PBP221_19570).
Step 13: From the product of step 11: D-Xylulose 5-phosphate <=> D-Ribulose 5-phosphate. D-Ribulose 5-phosphate <=> D-Xylulose 5-phosphate (R01529, EC 5.1.3.1). Catalysed by ribulose-phosphate 3-epimerase: rpe (PBP221_28800).
Step 14: D-Ribulose 5-phosphate <=> D-Ribulose 1,5-bisphosphate. ATP + D-Ribulose 5-phosphate <=> ADP + D-Ribulose 1,5-bisphosphate (R01523, EC 2.7.1.19). Catalysed by phosphoribulokinase: PBP221_72160.

## Reaction sequence 2
Step 1: beta-D-Glucose 6-phosphate <=> D-Glucono-1,5-lactone 6-phosphate. beta-D-Glucose 6-phosphate + NADP+ <=> D-Glucono-1,5-lactone 6-phosphate + NADPH + H+ (R02736, EC 1.1.1.363, 1.1.1.49). Catalysed by glucose-6-phosphate 1-dehydrogenase: zwf (PBP221_06790), zwf (PBP221_25700), zwf (PBP221_42730). Alternatively: beta-D-Glucose 6-phosphate + NAD+ <=> D-Glucono-1,5-lactone 6-phosphate + NADH + H+ (R10907, EC 1.1.1.363). Catalysed by glucose-6-phosphate 1-dehydrogenase: zwf.
Step 2: D-Glucono-1,5-lactone 6-phosphate <=> 6-Phospho-D-gluconate. D-Glucono-1,5-lactone 6-phosphate + H2O <=> 6-Phospho-D-gluconate (R02035, EC 3.1.1.31). Catalysed by 6-phosphogluconolactonase: pgl (PBP221_06780); 6-phosphogluconolactonase: PBP221_23130, PBP221_72740.
Step 3: 6-Phospho-D-gluconate <=> D-Ribulose 5-phosphate. 6-Phospho-D-gluconate + NADP+ <=> D-Ribulose 5-phosphate + CO2 + NADPH + H+ (R01528, EC 1.1.1.44). Catalysed by 6-phosphogluconate dehydrogenase: gnd (PBP221_37270), gndA (PBP221_40210). Alternatively: 6-Phospho-D-gluconate + NAD+ <=> D-Ribulose 5-phosphate + CO2 + NADH + H+ (R10221, EC 1.1.1.343). Catalysed by 6-phosphogluconate dehydrogenase: gnd, gndA.
Step 4: D-Ribulose 5-phosphate <=> D-Xylulose 5-phosphate. Reaction R01529 (rpe), as in step 13 of reaction sequence 1.
Step 5: From the product of step 3: D-Ribulose 5-phosphate <=> D-Ribose 5-phosphate. Reaction R01056 (rpiA), as in step 12 of reaction sequence 1.
Step 6: D-Ribose 5-phosphate + D-Xylulose 5-phosphate <=> Sedoheptulose 7-phosphate + D-Glyceraldehyde 3-phosphate. Reaction R01641 (tkt, PBP221_72780, PBP221_72790, PBP221_78550, PBP221_78560), as in step 11 of reaction sequence 1.
Step 7: Sedoheptulose 7-phosphate + D-Glyceraldehyde 3-phosphate <=> D-Erythrose 4-phosphate + D-Fructose 6-phosphate. Reaction R08575 (tal), as in step 9 of reaction sequence 1.
Step 8: D-Erythrose 4-phosphate + D-Xylulose 5-phosphate <=> D-Fructose 6-phosphate + D-Glyceraldehyde 3-phosphate. Reaction R01067 (tkt, PBP221_72780, PBP221_72790, PBP221_78550, PBP221_78560), as in step 7 of reaction sequence 1.
Step 9: D-Fructose 6-phosphate <=> alpha-D-Glucose 6-phosphate. alpha-D-Glucose 6-phosphate <=> D-Fructose 6-phosphate (R13199, EC 5.3.1.9). Catalysed by glucose-6-phosphate isomerase: pgi (PBP221_16810).
Step 10: alpha-D-Glucose 6-phosphate <=> beta-D-Glucose 6-phosphate (R02739, EC 5.3.1.9). Catalysed by glucose-6-phosphate isomerase: pgi.

## Reaction sequence 3
Step 1: Benzoate <=> (1R,6S)-1,6-Dihydroxycyclohexa-2,4-diene-1-carboxylate. Benzoate + NADH + H+ + Oxygen <=> (1R,6S)-1,6-Dihydroxycyclohexa-2,4-diene-1-carboxylate + NAD+ (R05621, EC 1.14.12.10). Catalysed by benzoate/toluate 1,2-dioxygenase subunit alpha: benA (PBP221_46670); benzoate/toluate 1,2-dioxygenase subunit beta: benB (PBP221_46680); benzoate/toluate 1,2-dioxygenase reductase component: benC (PBP221_46690).
Step 2: (1R,6S)-1,6-Dihydroxycyclohexa-2,4-diene-1-carboxylate <=> Catechol. (1R,6S)-1,6-Dihydroxycyclohexa-2,4-diene-1-carboxylate + NAD+ <=> Catechol + NADH + CO2 + H+ (R00813, EC 1.3.1.25). Catalysed by dihydroxycyclohexadiene carboxylate dehydrogenase: benD (PBP221_46700).
Step 3: New starting compound: Toluate <=> cis-1,2-Dihydroxy-4-methylcyclohexa-3,5-diene-1-carboxylate. Toluate + Oxygen + NADH + H+ <=> cis-1,2-Dihydroxy-4-methylcyclohexa-3,5-diene-1-carboxylate + NAD+ (R05290, EC 1.14.12.-). Catalysed by benzoate/toluate 1,2-dioxygenase subunit alpha: benA; benzoate/toluate 1,2-dioxygenase subunit beta: benB; benzoate/toluate 1,2-dioxygenase reductase component: benC.
Step 4: cis-1,2-Dihydroxy-4-methylcyclohexa-3,5-diene-1-carboxylate <=> 4-Methylcatechol. cis-1,2-Dihydroxy-4-methylcyclohexa-3,5-diene-1-carboxylate + NAD+ <=> 4-Methylcatechol + CO2 + NADH + H+ (R05292, EC 1.3.1.67). Catalysed by dihydroxycyclohexadiene carboxylate dehydrogenase: benD.
Step 5: New starting compound: o-Toluate <=> 1,2-Dihydroxy-6-methylcyclohexa-3,5-dienecarboxylate. o-Toluate + Oxygen + NADH + H+ <=> 1,2-Dihydroxy-6-methylcyclohexa-3,5-dienecarboxylate + NAD+ (R05428, EC 1.14.12.-). Catalysed by benzoate/toluate 1,2-dioxygenase subunit alpha: benA; benzoate/toluate 1,2-dioxygenase subunit beta: benB; benzoate/toluate 1,2-dioxygenase reductase component: benC.
Step 6: 1,2-Dihydroxy-6-methylcyclohexa-3,5-dienecarboxylate <=> 2,3-Dihydroxytoluene. 1,2-Dihydroxy-6-methylcyclohexa-3,5-dienecarboxylate + NAD+ <=> 2,3-Dihydroxytoluene + NADH + CO2 + H+ (R05314, EC 1.3.1.68). Catalysed by dihydroxycyclohexadiene carboxylate dehydrogenase: benD.
Step 7: New starting compound: m-Methylbenzoate <=> 1,6-Dihydroxy-5-methylcyclohexa-2,4-dienecarboxylate. m-Methylbenzoate + NADH + Oxygen + H+ <=> 1,6-Dihydroxy-5-methylcyclohexa-2,4-dienecarboxylate + NAD+ (R05665, EC 1.14.12.-). Catalysed by benzoate/toluate 1,2-dioxygenase subunit alpha: benA; benzoate/toluate 1,2-dioxygenase subunit beta: benB; benzoate/toluate 1,2-dioxygenase reductase component: benC.
Step 8: 1,6-Dihydroxy-5-methylcyclohexa-2,4-dienecarboxylate <=> 2,3-Dihydroxytoluene. 1,6-Dihydroxy-5-methylcyclohexa-2,4-dienecarboxylate + NAD+ <=> 2,3-Dihydroxytoluene + CO2 + NADH + H+ (R05309, EC 1.3.1.-). Catalysed by dihydroxycyclohexadiene carboxylate dehydrogenase: benD.

## Reaction sequence 4
Step 1: Oxaloacetate + Propanoyl-CoA <=> 2-Methylcitrate. 2-Methylcitrate + CoA <=> Propanoyl-CoA + Oxaloacetate + H2O (R00931, EC 2.3.3.5). Catalysed by 2-methylcitrate synthase: prpC (PBP221_35740), prpC (PBP221_77870).
Step 2: 2-Methylcitrate <=> 2-Methyl-trans-aconitate. 2-Methylcitrate <=> 2-Methyl-trans-aconitate + H2O (R11263, EC 4.2.1.117). Catalysed by 2-methylcitrate dehydratase (2-methyl-trans-aconitate forming): acnD (PBP221_77880).
Step 3: 2-Methyl-trans-aconitate <=> (Z)-But-2-ene-1,2,3-tricarboxylate (R11264, EC 5.3.3.-). Catalysed by 2-methylaconitate isomerase: prpF (PBP221_77890).
- Alternative to steps 2-3: 2-Methylcitrate <=> (Z)-But-2-ene-1,2,3-tricarboxylate. 2-Methylcitrate <=> (Z)-But-2-ene-1,2,3-tricarboxylate + H2O (R04424, EC 4.2.1.79). Catalysed by 2-methylcitrate dehydratase: PBP221_35720, PBP221_67820.
Step 4: (Z)-But-2-ene-1,2,3-tricarboxylate <=> (2S,3R)-3-Hydroxybutane-1,2,3-tricarboxylate. (2S,3R)-3-Hydroxybutane-1,2,3-tricarboxylate <=> (Z)-But-2-ene-1,2,3-tricarboxylate + H2O (R04425, EC 4.2.1.99). Catalysed by aconitate hydratase 2 / 2-methylisocitrate dehydratase: acnB (PBP221_48530); aconitate hydratase A / 2-methylisocitrate dehydratase: acnA (PBP221_35710).
Step 5: (2S,3R)-3-Hydroxybutane-1,2,3-tricarboxylate <=> Succinate. (2S,3R)-3-Hydroxybutane-1,2,3-tricarboxylate <=> Pyruvate + Succinate (R00409, EC 4.1.3.30). Catalysed by isocitrate/methylisocitrate lyase: aceA (PBP221_12360), PBP221_74370; methylisocitrate lyase: prpB (PBP221_35750), prpB (PBP221_77860).
Step 6: Succinate <=> Fumarate. Quinone + Succinate <=> Hydroquinone + Fumarate (R02164, EC 1.3.5.1). Catalysed by succinate dehydrogenase flavoprotein subunit: sdhA (PBP221_35810), sdhA (PBP221_79380); succinate dehydrogenase iron-sulfur subunit: PBP221_35820, PBP221_79370; succinate dehydrogenase cytochrome b subunit: sdhC (PBP221_35790), sdhC (PBP221_79400); succinate dehydrogenase membrane anchor subunit: sdhD (PBP221_35800), sdhD (PBP221_79390).
Step 7: Fumarate <=> (S)-Malate. (S)-Malate <=> Fumarate + H2O (R01082, EC 4.2.1.2). Catalysed by fumarate hydratase, class I: PBP221_21710; fumarate hydratase, class II: fumC (PBP221_08590).
Step 8: (S)-Malate <=> Oxaloacetate. (S)-Malate + NAD+ <=> Oxaloacetate + NADH + H+ (R00342, EC 1.1.1.37). Catalysed by malate dehydrogenase: PBP221_35770.

## Reaction sequence 5
Step 1: Nicotinate <=> 6-Hydroxynicotinate. Nicotinate + H2O + 2 Ferricytochrome <=> 6-Hydroxynicotinate + 2 Ferrocytochrome + 2 H+ (R09473, EC 1.17.2.1). Catalysed by nicotinate dehydrogenase subunit A: PBP221_62690; nicotinate dehydrogenase subunit B: PBP221_62630, PBP221_62700.
Step 2: 6-Hydroxynicotinate <=> 2,5-Dihydroxypyridine. 6-Hydroxynicotinate + NADH + Oxygen + H+ <=> 2,5-Dihydroxypyridine + NAD+ + CO2 + H2O (R08764, EC 1.14.13.114). Catalysed by 6-hydroxynicotinate 3-monooxygenase: PBP221_62680.
Step 3: 2,5-Dihydroxypyridine <=> N-Formylmaleamic acid. 2,5-Dihydroxypyridine + Oxygen <=> N-Formylmaleamic acid (R09125, EC 1.13.11.9). Catalysed by 2,5-dihydroxypyridine 5,6-dioxygenase: PBP221_62650.
Step 4: N-Formylmaleamic acid <=> Maleamate. N-Formylmaleamic acid + H2O <=> Maleamate + Formate (R09126, EC 3.5.1.106). Catalysed by N-formylmaleamate deformylase: PBP221_62660.
Step 5: Maleamate <=> Maleic acid. Maleic acid + Ammonia <=> Maleamate + H2O (R03540, EC 3.5.1.107). Catalysed by maleamate amidohydrolase: PBP221_62640.
Step 6: Maleic acid <=> Fumarate (R01087, EC 5.2.1.1). Catalysed by maleate isomerase: PBP221_62670, PBP221_79450.

## Reaction sequence 6
Step 1: 3,4-Dihydroxyphenylacetate <=> 2-Hydroxy-5-carboxymethylmuconate semialdehyde. 3,4-Dihydroxyphenylacetate + Oxygen <=> 2-Hydroxy-5-carboxymethylmuconate semialdehyde (R03303, EC 1.13.11.15). Catalysed by 3,4-dihydroxyphenylacetate 2,3-dioxygenase: hpaD (PBP221_75220).
Step 2: 2-Hydroxy-5-carboxymethylmuconate semialdehyde <=> 5-Carboxymethyl-2-hydroxymuconate. 2-Hydroxy-5-carboxymethylmuconate semialdehyde + NAD+ + H2O <=> 5-Carboxymethyl-2-hydroxymuconate + NADH + H+ (R04418, EC 1.2.1.60). Catalysed by 5-carboxymethyl-2-hydroxymuconic-semialdehyde dehydrogenase: hpaE (PBP221_75230).
Step 3: 5-Carboxymethyl-2-hydroxymuconate <=> 5-Carboxy-2-oxohept-3-enedioate (R04379, EC 5.3.3.10). Catalysed by 5-carboxymethyl-2-hydroxymuconate isomerase: PBP221_75210.
Step 4: 5-Carboxy-2-oxohept-3-enedioate <=> 2-Hydroxyhepta-2,4-dienedioate. 5-Carboxy-2-oxohept-3-enedioate <=> 2-Hydroxyhepta-2,4-dienedioate + CO2 (R04380, EC 4.1.1.68). Catalysed by 5-oxopent-3-ene-1,2,5-tricarboxylate decarboxylase / 2-hydroxyhepta-2,4-diene-1,7-dioate isomerase: PBP221_75240, PBP221_75250.
Step 5: 2-Hydroxyhepta-2,4-dienedioate <=> 2-Oxohept-3-enedioate. 2-Oxohept-3-enedioate <=> 2-Hydroxyhepta-2,4-dienedioate (R04134, EC 5.3.3.-). Catalysed by 5-oxopent-3-ene-1,2,5-tricarboxylate decarboxylase / 2-hydroxyhepta-2,4-diene-1,7-dioate isomerase: PBP221_75240, PBP221_75250.

## Reaction sequence 7
Step 1: beta-D-Glucose 6-phosphate <=> D-Glucono-1,5-lactone 6-phosphate. Reaction R02736 (zwf), as in step 1 of reaction sequence 2.
Step 2: D-Glucono-1,5-lactone 6-phosphate <=> 6-Phospho-D-gluconate. Reaction R02035 (pgl, PBP221_23130, PBP221_72740), as in step 2 of reaction sequence 2.
Step 3: 6-Phospho-D-gluconate <=> 2-Dehydro-3-deoxy-6-phospho-D-gluconate. 6-Phospho-D-gluconate <=> 2-Dehydro-3-deoxy-6-phospho-D-gluconate + H2O (R02036, EC 4.2.1.12). Catalysed by phosphogluconate dehydratase: edd (PBP221_27630).
Step 4: 2-Dehydro-3-deoxy-6-phospho-D-gluconate <=> D-Glyceraldehyde 3-phosphate + Pyruvate (R05605, EC 4.1.2.14). Catalysed by 2-dehydro-3-deoxyphosphogluconate aldolase / (4S)-4-hydroxy-2-oxoglutarate aldolase: eda (PBP221_27620).

## Reaction sequence 8
Step 1: Sulfate <=> Adenylyl sulfate. ATP + Sulfate <=> Diphosphate + Adenylyl sulfate (R00529, EC 2.7.7.4). Catalysed by sulfate adenylyltransferase subunit 1: PBP221_24500; sulfate adenylyltransferase subunit 2: cysD (PBP221_24510).
Step 2: Adenylyl sulfate <=> 3'-Phosphoadenylyl sulfate. ATP + Adenylyl sulfate <=> ADP + 3'-Phosphoadenylyl sulfate (R00509, EC 2.7.1.25). Catalysed by adenylylsulfate kinase: cysC (PBP221_25390).
Step 3: 3'-Phosphoadenylyl sulfate <=> Sulfite. Thioredoxin + 3'-Phosphoadenylyl sulfate <=> Thioredoxin disulfide + Sulfite + Adenosine 3',5'-bisphosphate (R02021, EC 1.8.4.8). Catalysed by phosphoadenosine phosphosulfate reductase: PBP221_24520.
Step 4: Sulfite <=> Hydrogen sulfide. Hydrogen sulfide + 3 NADP+ + 3 H2O <=> Sulfite + 3 NADPH + 3 H+ (R00858, EC 1.8.1.2). Catalysed by sulfite reductase (NADPH) flavoprotein alpha-component: PBP221_66890; sulfite reductase (NADPH) hemoprotein beta-component: PBP221_24540, PBP221_69260.

## Reaction sequence 9
Step 1: Catechol <=> cis,cis-Muconate. Catechol + Oxygen <=> cis,cis-Muconate (R00817, EC 1.13.11.1). Catalysed by catechol 1,2-dioxygenase: catA (PBP221_55940).
Step 2: cis,cis-Muconate <=> (S)-5-Oxo-2,5-dihydrofuran-2-acetate (R06989, EC 5.5.1.1). Catalysed by muconate cycloisomerase: PBP221_55950.
Step 3: (S)-5-Oxo-2,5-dihydrofuran-2-acetate <=> 2-Oxo-2,3-dihydrofuran-5-acetate (R06990, EC 5.3.3.4). Catalysed by muconolactone D-isomerase: catC (PBP221_55930).
Step 4: 2-Oxo-2,3-dihydrofuran-5-acetate <=> 3-Oxoadipate. 2-Oxo-2,3-dihydrofuran-5-acetate + H2O <=> 3-Oxoadipate (R02991, EC 3.1.1.24). Catalysed by 3-oxoadipate enol-lactonase: PBP221_02280, pcaD (PBP221_54530), PBP221_58850, PBP221_62970.

## Reaction sequence 10 (genes listed for only part of it)
Step 1: Ectoine <=> N(alpha)-Acetyl-L-2,4-diaminobutyrate. Ectoine + H2O <=> N(alpha)-Acetyl-L-2,4-diaminobutyrate (R09800, EC 3.5.4.44). Catalysed by ectoine hydrolase: doeA (PBP221_53210).
Step 2: N(alpha)-Acetyl-L-2,4-diaminobutyrate <=> L-2,4-Diaminobutanoate. N(alpha)-Acetyl-L-2,4-diaminobutyrate + H2O <=> L-2,4-Diaminobutanoate + Acetate (R09801, EC 3.5.1.125). Catalysed by N2-acetyl-L-2,4-diaminobutanoate deacetylase: doeB (PBP221_53200).
Step 3: L-2,4-Diaminobutanoate <=> L-Aspartate 4-semialdehyde. L-Glutamate + L-Aspartate 4-semialdehyde <=> 2-Oxoglutarate + L-2,4-Diaminobutanoate (R06977, EC 2.6.1.76). Catalysed by L-2,4-diaminobutyrate transaminase: PBP221_53170.
Step 4: L-Aspartate 4-semialdehyde <=> L-Aspartate. Reaction R09805.

## Reaction sequence 11
Step 1: Acetyl-CoA <=> Acetyl phosphate. Acetyl-CoA + Orthophosphate <=> CoA + Acetyl phosphate (R00230, EC 2.3.1.8). Catalysed by phosphate acetyltransferase: PBP221_38860.
Step 2: Acetyl phosphate <=> Acetate. ATP + Acetate <=> ADP + Acetyl phosphate (R00315, EC 2.7.2.1). Catalysed by acetate kinase: PBP221_38850.

## Reaction sequence 12 (genes listed for only part of it)
Step 1: Acetyl-CoA <=> Pyruvate. Reaction R01196 or R10866.
Step 2: Pyruvate <=> Phosphoenolpyruvate. ATP + Pyruvate + H2O <=> AMP + Phosphoenolpyruvate + Orthophosphate (R00199, EC 2.7.9.2). Catalysed by pyruvate, water dikinase: ppsA (PBP221_12840).
Step 3: Phosphoenolpyruvate <=> Oxaloacetate. Orthophosphate + Oxaloacetate <=> H2O + Phosphoenolpyruvate + CO2 (R00345, EC 4.1.1.31). Catalysed by phosphoenolpyruvate carboxylase: ppc (PBP221_23990).
Step 4: Oxaloacetate <=> (S)-Malate. Reaction R00342 (PBP221_35770), as in step 8 of reaction sequence 4.
Step 5: (S)-Malate <=> Fumarate. Reaction R01082 (PBP221_21710, fumC), as in step 7 of reaction sequence 4.
Step 6: Fumarate <=> Succinate. Reaction R02164 (sdhA, PBP221_35820, PBP221_79370, sdhC, sdhD), as in step 6 of reaction sequence 4.
Step 7: Succinate <=> Succinyl-CoA. ATP + Succinate + CoA <=> ADP + Orthophosphate + Succinyl-CoA (R00405, EC 6.2.1.5). Catalysed by succinyl-CoA synthetase alpha subunit: sucD (PBP221_04620), sucD (PBP221_39960); succinyl-CoA synthetase beta subunit: sucC (PBP221_04610), sucC (PBP221_39970).
Step 8: Succinyl-CoA <=> 2-Oxoglutarate. Reaction R01197.
Step 9: 2-Oxoglutarate <=> Isocitrate. Isocitrate + NADP+ <=> 2-Oxoglutarate + CO2 + NADPH + H+ (R00267, EC 1.1.1.42). Catalysed by isocitrate dehydrogenase: icd (PBP221_06100), PBP221_45450.
Step 10: Isocitrate <=> cis-Aconitate. Isocitrate <=> cis-Aconitate + H2O (R01900, EC 4.2.1.3). Catalysed by aconitate hydratase 2 / 2-methylisocitrate dehydratase: acnB; aconitate hydratase A / 2-methylisocitrate dehydratase: acnA.
Step 11: cis-Aconitate <=> Citrate. Citrate <=> cis-Aconitate + H2O (R01325, EC 4.2.1.3). Catalysed by aconitate hydratase 2 / 2-methylisocitrate dehydratase: acnB; aconitate hydratase A / 2-methylisocitrate dehydratase: acnA.
Step 12: Citrate <=> (3S)-Citryl-CoA. Reaction R01322.
Step 13: (3S)-Citryl-CoA <=> Oxaloacetate + Acetyl-CoA. Reaction R00354.

## Reaction sequence 13 (genes listed for only part of it)
Step 1: Glycine <=> L-Serine. 5,10-Methylenetetrahydrofolate + Glycine + H2O <=> Tetrahydrofolate + L-Serine (R00945, EC 2.1.2.1). Catalysed by glycine hydroxymethyltransferase: glyA (PBP221_26210), glyA (PBP221_41020), PBP221_43110, glyA (PBP221_64330).
Step 2: L-Serine <=> Hydroxypyruvate. L-Serine + Glyoxylate <=> Hydroxypyruvate + Glycine (R00588, EC 2.6.1.45). Catalysed by alanine-glyoxylate transaminase / serine-glyoxylate transaminase / serine-pyruvate transaminase: PBP221_34800.
Step 3: Hydroxypyruvate <=> D-Glycerate. D-Glycerate + NAD+ <=> Hydroxypyruvate + NADH + H+ (R01388, EC 1.1.1.29, 1.1.1.81). Catalysed by glycerate dehydrogenase: PBP221_72840; glyoxylate/hydroxypyruvate/2-ketogluconate reductase: PBP221_08770, PBP221_14730; glyoxylate/hydroxypyruvate reductase: PBP221_02000, PBP221_74680.
Step 4: D-Glycerate <=> 2-Phospho-D-glycerate. D-Glycerate + ATP <=> 2-Phospho-D-glycerate + ADP (R08572, EC 2.7.1.165). Catalysed by glycerate 2-kinase: PBP221_16910.
Step 5: 2-Phospho-D-glycerate <=> Phosphoenolpyruvate. 2-Phospho-D-glycerate <=> Phosphoenolpyruvate + H2O (R00658, EC 4.2.1.11). Catalysed by enolase 1/2/3: eno (PBP221_11630).
Step 6: Phosphoenolpyruvate <=> Oxaloacetate. Reaction R00345 (ppc), as in step 3 of reaction sequence 12.
Step 7: Oxaloacetate <=> (S)-Malate. Reaction R00342 (PBP221_35770), as in step 8 of reaction sequence 4.
Step 8: (S)-Malate <=> L-Malyl-CoA. Reaction R01256.
Step 9: L-Malyl-CoA <=> Glyoxylate. Reaction R00473.
Step 10: Glyoxylate <=> Glycine. Reaction R00588 (PBP221_34800), as in step 2 of reaction sequence 13.

## Reaction sequence 14 (genes listed for only part of it)
Step 1: Phenylacetic acid <=> Phenylacetyl-CoA. ATP + Phenylacetic acid + CoA <=> AMP + Diphosphate + Phenylacetyl-CoA (R02539, EC 6.2.1.30). Catalysed by phenylacetate-CoA ligase: paaK (PBP221_28760).
Step 2: Phenylacetyl-CoA <=> 2-(1,2-Epoxy-1,2-dihydrophenyl)acetyl-CoA. Phenylacetyl-CoA + Oxygen + NADPH + H+ <=> 2-(1,2-Epoxy-1,2-dihydrophenyl)acetyl-CoA + H2O + NADP+ (R09838, EC 1.14.13.149). Catalysed by ring-1,2-phenylacetyl-CoA epoxidase subunit PaaA: paaA (PBP221_30460); ring-1,2-phenylacetyl-CoA epoxidase subunit PaaB: paaB (PBP221_30470); ring-1,2-phenylacetyl-CoA epoxidase subunit PaaC: paaC (PBP221_30480); ring-1,2-phenylacetyl-CoA epoxidase subunit PaaD: paaD (PBP221_30490); ring-1,2-phenylacetyl-CoA epoxidase subunit PaaE: paaE (PBP221_30500).
Step 3: 2-(1,2-Epoxy-1,2-dihydrophenyl)acetyl-CoA <=> 2-Oxepin-2(3H)-ylideneacetyl-CoA (R09837, EC 5.3.3.18). Catalysed by 2-(1,2-epoxy-1,2-dihydrophenyl)acetyl-CoA isomerase: paaG (PBP221_28740).
Step 4: 2-Oxepin-2(3H)-ylideneacetyl-CoA <=> 3-Oxo-5,6-dehydrosuberyl-CoA semialdehyde. Reaction R09836.
Step 5: 3-Oxo-5,6-dehydrosuberyl-CoA semialdehyde <=> 3-Oxo-5,6-dehydrosuberyl-CoA. Reaction R09820.
Step 6: 3-Oxo-5,6-dehydrosuberyl-CoA <=> 5-Carboxy-2-pentenoyl-CoA. 3-Oxo-5,6-dehydrosuberyl-CoA + CoA <=> 5-Carboxy-2-pentenoyl-CoA + Acetyl-CoA (R09839, EC 2.3.1.223). Catalysed by 2-(1,2-epoxy-1,2-dihydrophenyl)acetyl-CoA isomerase: paaG.
Step 7: 5-Carboxy-2-pentenoyl-CoA <=> (3S)-3-Hydroxyadipyl-CoA. 5-Carboxy-2-pentenoyl-CoA + H2O <=> (3S)-3-Hydroxyadipyl-CoA (R06942, EC 4.2.1.17). Catalysed by enoyl-CoA hydratase: PBP221_28710, PBP221_48610, PBP221_58690.
Step 8: (3S)-3-Hydroxyadipyl-CoA <=> 3-Oxoadipyl-CoA. (3S)-3-Hydroxyadipyl-CoA + NAD+ <=> 3-Oxoadipyl-CoA + NADH + H+ (R06941, EC 1.1.1.157). Catalysed by 3-hydroxybutyryl-CoA dehydrogenase: PBP221_22130, PBP221_35400, PBP221_66760, PBP221_67620.
Step 9: 3-Oxoadipyl-CoA <=> Succinyl-CoA. Succinyl-CoA + Acetyl-CoA <=> CoA + 3-Oxoadipyl-CoA (R00829, EC 2.3.1.16, 2.3.1.174). Catalysed by acetyl-CoA acyltransferase: PBP221_04030, PBP221_16700, PBP221_57880, PBP221_58280; 3-oxoadipyl-CoA thiolase: pcaF (PBP221_28730), pcaF (PBP221_51700).

## Reaction sequence 15 (genes listed for only part of it)
Step 1: S,S-Dimethyl-beta-propiothetin <=> 3-(Methylthio)propanoate. Reaction R10333.
Step 2: 3-(Methylthio)propanoate <=> 3-(Methylthio)propanoyl-CoA. ATP + 3-(Methylthio)propanoate + CoA <=> AMP + Diphosphate + 3-(Methylthio)propanoyl-CoA (R10820, EC 6.2.1.44). Catalysed by 3-(methylthio)propionyl---CoA ligase: PBP221_16730, PBP221_49060, PBP221_53530, PBP221_67380.
Step 3: 3-(Methylthio)propanoyl-CoA <=> 3-(Methylthio)acryloyl-CoA. 3-(Methylthio)propanoyl-CoA + Acceptor <=> 3-(Methylthio)acryloyl-CoA + Reduced acceptor (R11130, EC 1.3.99.41). Catalysed by 3-(methylsulfanyl)propanoyl-CoA dehydrogenase: PBP221_04010, PBP221_08240, PBP221_54010, PBP221_58210.
Step 4: 3-(Methylthio)acryloyl-CoA <=> Methanethiol + Acetaldehyde. Reaction R10936.

## Further reactions
- Acetyl-CoA <=> Malonyl-CoA. ATP + Acetyl-CoA + HCO3- <=> ADP + Orthophosphate + Malonyl-CoA (R00742, EC 6.4.1.2). Catalysed by acetyl-CoA carboxylase, biotin carboxylase subunit: accC (PBP221_28110); acetyl-CoA carboxylase carboxyl transferase subunit alpha: PBP221_12160; acetyl-CoA carboxylase carboxyl transferase subunit beta: accD (PBP221_35960); acetyl-CoA carboxylase biotin carboxyl carrier protein: accB (PBP221_28100).
- 3-Hydroxypropionyl-CoA <=> Propenoyl-CoA. 3-Hydroxypropionyl-CoA <=> Propenoyl-CoA + H2O (R03045, EC 4.2.1.17). Catalysed by enoyl-CoA hydratase: PBP221_28710, PBP221_48610, PBP221_58690.
- Propenoyl-CoA <=> Propanoyl-CoA. Propanoyl-CoA + NADP+ <=> Propenoyl-CoA + NADPH + H+ (R00919, EC 1.3.1.-). Catalysed by acrylyl-CoA reductase (NADPH): PBP221_15310.
- (R)-Methylmalonyl-CoA <=> Succinyl-CoA (R00833, EC 5.4.99.2). Catalysed by methylmalonyl-CoA mutase: scpA (PBP221_69150); methylmalonyl-CoA mutase, N-terminal domain: PBP221_65690; methylmalonyl-CoA mutase, C-terminal domain: PBP221_65700.
- 2-Methylfumaryl-CoA <=> 3-Methylfumaryl-CoA (R09283, EC 5.4.1.3). Catalysed by 2-methylfumaryl-CoA isomerase: PBP221_86660.
- 3-Methylfumaryl-CoA <=> (3S)-Citramalyl-CoA. 3-Methylfumaryl-CoA + H2O <=> (3S)-Citramalyl-CoA (R09282, EC 4.2.1.153). Catalysed by 3-methylfumaryl-CoA hydratase: PBP221_71750, PBP221_86690.
- Crotonoyl-CoA <=> (S)-3-Hydroxybutanoyl-CoA. (S)-3-Hydroxybutanoyl-CoA <=> Crotonoyl-CoA + H2O (R03026, EC 4.2.1.17). Catalysed by enoyl-CoA hydratase: PBP221_28710, PBP221_48610, PBP221_58690.
- (S)-3-Hydroxybutanoyl-CoA <=> Acetoacetyl-CoA. (S)-3-Hydroxybutanoyl-CoA + NAD+ <=> Acetoacetyl-CoA + NADH + H+ (R01975, EC 1.1.1.35). Catalysed by 3-hydroxyacyl-CoA dehydrogenase: PBP221_04020, PBP221_16720, PBP221_57890, PBP221_58030, PBP221_81150.
- Acetoacetyl-CoA <=> Acetyl-CoA. 2 Acetyl-CoA <=> CoA + Acetoacetyl-CoA (R00238, EC 2.3.1.16, 2.3.1.9). Catalysed by acetyl-CoA C-acetyltransferase: PBP221_02120, PBP221_17870, PBP221_17930, PBP221_19700, PBP221_54120, PBP221_82270; acetyl-CoA acyltransferase: PBP221_04030, PBP221_16700, PBP221_57880, PBP221_58280.
- 2-Hydroxymuconate <=> gamma-Oxalocrotonate (R03966, EC 5.3.2.6). Catalysed by 4-oxalocrotonate tautomerase: PBP221_15260, PBP221_42340, PBP221_60080, PBP221_67710, PBP221_67830, PBP221_67840.
- 2-Hydroxy-5-methyl-cis,cis-muconate <=> 2-Oxo-5-methyl-cis-muconate (R05389, EC 5.3.2.6). Catalysed by 4-oxalocrotonate tautomerase: PBP221_15260, PBP221_42340, PBP221_60080, PBP221_67710, PBP221_67830, PBP221_67840.
- Acetoacetyl-CoA <=> (R)-3-Hydroxybutanoyl-CoA. (R)-3-Hydroxybutanoyl-CoA + NADP+ <=> Acetoacetyl-CoA + NADPH + H+ (R01977, EC 1.1.1.36). Catalysed by acetoacetyl-CoA reductase: PBP221_17920, phbB (PBP221_74560).
- (R)-3-Hydroxybutanoyl-CoA <=> Crotonoyl-CoA. (R)-3-Hydroxybutanoyl-CoA <=> Crotonoyl-CoA + H2O (R03027, EC 4.2.1.55). Catalysed by 3-hydroxybutyryl-CoA dehydratase: PBP221_49140.
- Oxaloacetate + Acetyl-CoA <=> Citrate. Citrate + CoA <=> Acetyl-CoA + H2O + Oxaloacetate (R00351, EC 2.3.3.1, 2.3.3.5). Catalysed by citrate synthase: PBP221_05950, gltA (PBP221_35840), gltA (PBP221_49610), PBP221_69770, PBP221_78930, PBP221_79210, PBP221_80340; 2-methylcitrate synthase: prpC.
- Isocitrate <=> Oxalosuccinate. Isocitrate + NADP+ <=> Oxalosuccinate + NADPH + H+ (R01899, EC 1.1.1.42). Catalysed by isocitrate dehydrogenase: icd, PBP221_45450.
- Oxalosuccinate <=> 2-Oxoglutarate. Oxalosuccinate <=> 2-Oxoglutarate + CO2 (R00268, EC 1.1.1.42). Catalysed by isocitrate dehydrogenase: icd, PBP221_45450.
- 2-Oxoglutarate <=> L-Glutamate. L-Glutamate + NADP+ + H2O <=> 2-Oxoglutarate + Ammonia + NADPH + H+ (R00248, EC 1.4.1.13, 1.4.1.3). Catalysed by glutamate dehydrogenase (NAD(P)+): PBP221_27570; glutamate synthase (NADPH) large chain: PBP221_29790; glutamate synthase (NADPH) small chain: PBP221_29780.
- 5-Oxopentanoate <=> Glutarate. 5-Oxopentanoate + NAD+ + H2O <=> Glutarate + NADH + H+ (R02401, EC 1.2.1.20). Catalysed by succinate-semialdehyde dehydrogenase / glutarate-semialdehyde dehydrogenase: PBP221_35120, PBP221_37660, PBP221_45650, PBP221_51600, PBP221_57270, gabD (PBP221_57840), PBP221_57860, PBP221_58080, PBP221_58130, PBP221_74730, PBP221_78650, PBP221_78870.
- Glutaryl-CoA <=> Crotonoyl-CoA. Glutaryl-CoA + Electron-transferring flavoprotein <=> Crotonoyl-CoA + Reduced electron-transferring flavoprotein + CO2 (R02488, EC 1.3.8.6). Catalysed by glutaryl-CoA dehydrogenase: PBP221_26100.
- L-Lysine <=> D-Lysine (R00460, EC 5.1.1.10). Catalysed by amino-acid racemase: PBP221_11230.
- Delta1-Piperideine-2-carboxylate <=> L-Pipecolate. L-Pipecolate + NADP+ <=> Delta1-Piperideine-2-carboxylate + NADPH + H+ (R02203, EC 1.5.1.1). Catalysed by 1-piperideine-2-carboxylate/1-pyrroline-2-carboxylate reductase [NAD(P)H]: PBP221_42720.
- L-2-Aminoadipate 6-semialdehyde <=> L-2-Aminoadipate (R13037). Catalysed by L-aminoadipate-semialdehyde dehydrogenase: PBP221_53440.
- trans-Cinnamate <=> cis-3-(3-Carboxyethenyl)-3,5-cyclohexadiene-1,2-diol. trans-Cinnamate + Oxygen + NADH + H+ <=> cis-3-(3-Carboxyethenyl)-3,5-cyclohexadiene-1,2-diol + NAD+ (R06783, EC 1.14.12.19). Catalysed by 3-phenylpropionate/trans-cinnamate dioxygenase ferredoxin reductase component: PBP221_13120, PBP221_34710, PBP221_37790, PBP221_53680.
- trans-3-Hydroxycinnamate <=> trans-2,3-Dihydroxycinnamate. trans-3-Hydroxycinnamate + Oxygen + NADH + H+ <=> trans-2,3-Dihydroxycinnamate + H2O + NAD+ (R06787, EC 1.14.13.127). Catalysed by 3-(3-hydroxy-phenyl)propionate hydroxylase: PBP221_34170, PBP221_56220.
- CO2 <=> Formylmethanofuran. Formylmethanofuran + 2 Oxidized ferredoxin + H2O <=> Methanofuran + 2 Reduced ferredoxin + CO2 + 2 H+ (R03015, EC 1.2.7.12). Catalysed by formylmethanofuran dehydrogenase subunit A: PBP221_72280; formylmethanofuran dehydrogenase subunit B: PBP221_72270; formylmethanofuran dehydrogenase subunit C: PBP221_72300.
- Formylmethanofuran <=> 5-Formyl-5,6,7,8-tetrahydromethanopterin. Formylmethanofuran + 5,6,7,8-Tetrahydromethanopterin <=> Methanofuran + 5-Formyl-5,6,7,8-tetrahydromethanopterin (R03390, EC 2.3.1.101). Catalysed by formylmethanofuran--tetrahydromethanopterin N-formyltransferase: fhcD (PBP221_72290).
- 5-Formyl-5,6,7,8-tetrahydromethanopterin <=> 5,10-Methenyltetrahydromethanopterin. 5,10-Methenyltetrahydromethanopterin + H2O <=> 5-Formyl-5,6,7,8-tetrahydromethanopterin + H+ (R03464, EC 3.5.4.27). Catalysed by methenyltetrahydromethanopterin cyclohydrolase: mch (PBP221_72070).
- Acetate <=> Acetyl-CoA. ATP + Acetate + CoA <=> AMP + Diphosphate + Acetyl-CoA (R00235, EC 6.2.1.1). Catalysed by acetyl-CoA synthetase: PBP221_21540, acs (PBP221_21680), PBP221_49800, acs (PBP221_85270).
- 10-Formyltetrahydrofolate <=> 5,10-Methenyltetrahydrofolate. 5,10-Methenyltetrahydrofolate + H2O <=> 10-Formyltetrahydrofolate + H+ (R01655, EC 3.5.4.9). Catalysed by methylenetetrahydrofolate dehydrogenase (NADP+) / methenyltetrahydrofolate cyclohydrolase: folD (PBP221_11270).
- 5,10-Methenyltetrahydrofolate <=> 5,10-Methylenetetrahydrofolate. 5,10-Methylenetetrahydrofolate + NADP+ <=> 5,10-Methenyltetrahydrofolate + NADPH (R01220, EC 1.5.1.5). Catalysed by methylenetetrahydrofolate dehydrogenase (NADP+) / methenyltetrahydrofolate cyclohydrolase: folD.
- 5,10-Methylenetetrahydrofolate <=> 5-Methyltetrahydrofolate. 5-Methyltetrahydrofolate + NAD+ <=> 5,10-Methylenetetrahydrofolate + NADH + H+ (R07168, EC 1.5.1.54). Catalysed by methylenetetrahydrofolate reductase (NADH): metF (PBP221_31150).
- (2R)-3-Sulfolactate <=> 3-Sulfopyruvate. (2R)-3-Sulfolactate + NAD+ <=> 3-Sulfopyruvate + NADH + H+ (R07136, EC 1.1.1.37). Catalysed by malate dehydrogenase: PBP221_35770.
- D-Galactonate <=> 2-Dehydro-3-deoxy-D-galactonate. D-Galactonate <=> 2-Dehydro-3-deoxy-D-galactonate + H2O (R03033, EC 4.2.1.6). Catalysed by galactonate dehydratase: dgoD (PBP221_04510), PBP221_53040.
- L-Aspartate <=> 4-Phospho-L-aspartate. ATP + L-Aspartate <=> ADP + 4-Phospho-L-aspartate (R00480, EC 2.7.2.4). Catalysed by aspartate kinase: PBP221_12180.

This pathway is Microbial metabolism in diverse environments - Paraburkholderia sp. 22B1P.
KEGG pathway pazz01120
Class: Pathway map
